Vitamin B6 metabolism in an organism or community that the file does not name
Subsystem of Leaf129 (apachecolab/GEM-Generation-Pipeline), a genome-scale metabolic model of an organism or community that the file does not name. It holds 12 reactions and 9 genes.

1. Pyridoxine kinase (PYDXNK), EC 2.7.1.35
   ATP + Pyridoxine -> ADP + H+ + Pyridoxine 5'-phosphate  (cytosol)
   Genes: WP_056844824.1
   Rhea 25108, 25109; KEGG R01909; MetaNetX MNXR103362

2. Pyridoxine 5'-phosphate oxidase (PDX5POi), EC 1.4.3.5
   O_2 + Pyridoxine 5'-phosphate -> Hydrogen peroxide + Pyridoxal 5'-phosphate  (cytosol)
   Genes: WP_056843808.1
   Rhea 15149, 15150; KEGG R00278; MetaNetX MNXR102438

3. Pyridoxal 5-phosphate phosphatase (PYDXPP), EC 3.1.3.74
   H_2O + Pyridoxal 5'-phosphate -> Phosphate + Pyridoxal  (cytosol)
   Genes: WP_056842540.1
   Rhea 20533, 20534; KEGG R00173; MetaNetX MNXR103368

4. Pyridoxal kinase (PYDXK), EC 2.7.1.35
   ATP + Pyridoxal -> ADP + H+ + Pyridoxal 5'-phosphate  (cytosol)
   Genes: WP_056844824.1
   Rhea 10224, 10225; KEGG R00174; MetaNetX MNXR103361

5. 4-Hydroxy-L-threonine synthase (4HTHRS), EC 4.2.3.1
   H_2O + O-Phospho-4-hydroxy-L-threonine -> 4-Hydroxy-L-threonine + Phosphate  (cytosol)
   Genes: WP_056844214.1
   Rhea 30659, 30660; KEGG R05086; MetaNetX MNXR95024

6. Erythrose 4-phosphate dehydrogenase (E4PD), EC 1.2.1.72
   D-Erythrose 4-phosphate + H_2O + NAD+ <-> 4-Phospho-D-erythronate + 2 H+ + NADH  (cytosol)
   Genes: WP_049861422.1
   Rhea 12056, 12057; KEGG R01825; MetaNetX MNXR97842

7. Erythronate 4-phosphate (4per) dehydrogenase (PERD), EC 1.1.1.290
   4-Phospho-D-erythronate + NAD+ <-> H+ + NADH + 2-Oxo-3-hydroxy-4-phosphobutanoate  (cytosol)
   Genes: WP_056843212.1
   Rhea 18829, 18830; KEGG R04210; MetaNetX MNXR102495

8. O-Phospho-4-hydroxy-L-threonine:2-oxoglutarate aminotransferase (OHPBAT), EC 2.6.1.52
   L-Glutamate + 2-Oxo-3-hydroxy-4-phosphobutanoate <-> 2-Oxoglutarate + O-Phospho-4-hydroxy-L-threonine  (cytosol)
   Genes: WP_056843464.1
   Rhea 16573, 16574; KEGG R05085; MetaNetX MNXR102169

9. Pyridoxine 5'-phosphate synthase (PDX5PS)
   1-deoxy-D-xylulose 5-phosphate + NAD+ + O-Phospho-4-hydroxy-L-threonine -> CO_2 + 2 H_2O + H+ + NADH + Pyridoxine 5'-phosphate + Phosphate  (cytosol)
   Genes: WP_056845140.1 and WP_056845316.1
   MetaNetX MNXR102439

10. Hypothetical enyme (HYPOE), EC 3.1.3.74
   H_2O + Pyridoxamine 5'-phosphate -> Phosphate + Pyridoxamine  (cytosol)
   Rhea 25135, 25136; KEGG R02494; MetaNetX MNXR100763

11. Pyridoxamine kinase (PYDAMK), EC 2.7.1.35
   ATP + Pyridoxamine -> ADP + H+ + Pyridoxamine 5'-phosphate  (cytosol)
   Genes: WP_056844824.1
   Rhea 25104, 25105; KEGG R02493; MetaNetX MNXR103357

12. Pyridoxamine 5'-phosphate oxidase (PYAM5PO), EC 1.4.3.5
   H_2O + O_2 + Pyridoxamine 5'-phosphate -> Hydrogen peroxide + Ammonium + Pyridoxal 5'-phosphate  (cytosol)
   Genes: WP_056843808.1
   Rhea 15817, 15818; KEGG R00277; MetaNetX MNXR103355

Genes: WP_056844214.1, WP_049861422.1, WP_056843464.1, WP_056843808.1, WP_056845140.1, WP_056845316.1, WP_056843212.1, WP_056844824.1, WP_056842540.1